Cardiolipin Biosynthesis CL(13:0/i-16:0/23:0/23:0) (SMP0198107)

Organism: Homo sapiens
Category: Metabolite Pathway / Metabolic

Description:
Cardiolipin (CL) is an important component of the inner mitochondrial membrane where it constitutes about 20% of the total lipid composition. It is essential for the optimal function of numerous enzymes that are involved in mitochondrial energy metabolism (Wikipedia). Cardiolipin biosynthesis occurs mainly in the mitochondria, but there also exists an alternative synthesis route for CDP-diacylglycerol that takes place in the endoplasmic reticulum. This second route may supplement this pathway. All membrane-localized enzymes are coloured dark green in the image. First, dihydroxyacetone phosphate (or glycerone phosphate) from glycolysis is used by the cytosolic enzyme glycerol-3-phosphate dehydrogenase [NAD(+)] to synthesize sn-glycerol 3-phosphate. Second, the mitochondrial outer membrane enzyme glycerol-3-phosphate acyltransferase esterifies an acyl-group to the sn-1 position of sn-glycerol 3-phosphate to form 1-acyl-sn-glycerol 3-phosphate (lysophosphatidic acid or LPA). Third, the enzyme 1-acyl-sn-glycerol-3-phosphate acyltransferase converts LPA into phosphatidic acid (PA or 1,2-diacyl-sn-glycerol 3-phosphate) by esterifying an acyl-group to the sn-2 position of the glycerol backbone. PA is then transferred to the inner mitochondrial membrane to continue cardiolipin synthesis. Fourth, magnesium-dependent phosphatidate cytidylyltransferase catalyzes the conversion of PA into CDP-diacylglycerol. Fifth, CDP-diacylglycerol--glycerol-3-phosphate 3-phosphatidyltransferase synthesizes phosphatidylglycerophosphate (PGP). Sixth, phosphatidylglycerophosphatase and protein-tyrosine phosphatase dephosphorylates PGP to form phosphatidylglycerol (PG). Last, cardiolipin synthase catalyzes the synthesis of cardiolipin by transferring a phosphatidyl group from a second CDP-diacylglycerol to PG. It requires a divalent metal cation cofactor.

Proteins:
Glycerol-3-phosphate dehydrogenase [NAD(+)], cytoplasmic (GPD1, P21695); 1-Acyl-sn-glycerol-3-phosphate acyltransferase epsilon (AGPAT5, Q9NUQ2); Phosphatidate cytidylyltransferase 2 (CDS2, O95674); CDP-diacylglycerol--glycerol-3-phosphate 3-phosphatidyltransferase, mitochondrial (PGS1, Q32NB8); Phosphatidylglycerophosphatase and protein-tyrosine phosphatase 1 (PTPMT1, Q8WUK0)

Metabolites:
Cytidine monophosphate; Cytidine triphosphate; Dihydroxyacetone phosphate; Glycerol 3-phosphate; Isohexadecanoyl-CoA; NAD; NADH; PG(16:0/16:0); Tridecanoyl-CoA

Reactions among these elements:
1. Dihydroxyacetone phosphate + NADH => Glycerol 3-phosphate + NAD; catalysed by Glycerol-3-phosphate dehydrogenase [NAD(+)], cytoplasmic (GPD1)

References:
PMID 16678169, PMID 21173190, PMID 22409430, PMID 16460752, PMID 24549054, PMID 7772607, PMID 14702039, PMID 17974005